Cardiolipin Biosynthesis CL(i-14:0/i-16:0/a-17:0/i-14:0) (SMP0063017, PW063976)

Organism: Homo sapiens
Category: Metabolite Pathway / Disease

Description:
Cardiolipin (CL) is an important component of the inner mitochondrial membrane where it constitutes about 20% of the total lipid composition. It is essential for the optimal function of numerous enzymes that are involved in mitochondrial energy metabolism. (Wikipedia) Cardiolipin biosynthesis occurs mainly in the mitochondria, but there also exists an alternative synthesis route for CDP-diacylglycerol that takes place in the endoplasmic reticulum. This second route may supplement this pathway. All membrane-localized enzymes are coloured dark green in the image. First, dihydroxyacetone phosphate (or glycerone phosphate) from glycolysis is used by the cytosolic enzyme glycerol-3-phosphate dehydrogenase [NAD(+)] to synthesize sn-glycerol 3-phosphate. Second, the mitochondrial outer membrane enzyme glycerol-3-phosphate acyltransferase esterifies an acyl-group to the sn-1 position of sn-glycerol 3-phosphate to form 1-acyl-sn-glycerol 3-phosphate (lysophosphatidic acid or LPA). Third, the enzyme 1-acyl-sn-glycerol-3-phosphate acyltransferase converts LPA into phosphatidic acid (PA or 1,2-diacyl-sn-glycerol 3-phosphate) by esterifying an acyl-group to the sn-2 position of the glycerol backbone. PA is then transferred to the inner mitochondrial membrane to continue cardiolipin synthesis. Fourth, magnesium-dependent phosphatidate cytidylyltransferase catalyzes the conversion of PA into CDP-diacylglycerol. Fifth, CDP-diacylglycerol--glycerol-3-phosphate 3-phosphatidyltransferase synthesizes phosphatidylglycerophosphate (PGP). Sixth, phosphatidylglycerophosphatase and protein-tyrosine phosphatase dephosphorylates PGP to form phosphatidylglycerol (PG). Last, cardiolipin synthase catalyzes the synthesis of cardiolipin by transferring a phosphatidyl group from a second CDP-diacylglycerol to PG. It requires a divalent metal cation cofactor. Newly synthesized cardiolipins undergo remodeling, a process carried out by the enzyme tafazzin. A mutated tafazzin gene disrupts this post-synthetic remodeling and causes Barth syndrome (BTHS), an X-linked human disease (PMID: 16973164). BTHS patients seem to lack acyl specificity and consequently, many potential cardiolipin species can exist (PMID: 16226238).

Steps:
1. NADH + Dihydroxyacetone phosphate + Hydrogen Ion => NAD + Glycerol 3-phosphate; catalyst: Glycerol-3-phosphate dehydrogenase [NAD(+)], cytoplasmic (GPD1)
2. Isotetradecanoyl-CoA + Glycerol 3-phosphate => Coenzyme A + LPA(i-14:0/0:0); catalyst: Glycerol-3-phosphate acyltransferase 1, mitochondrial (GPAM)
3. LPA(i-14:0/0:0) + Isohexadecanoyl-CoA => Coenzyme A + PA(i-14:0/i-16:0); catalyst: 1-acyl-sn-glycerol-3-phosphate acyltransferase epsilon (AGPAT5)
4. Cytidine triphosphate + PA(i-14:0/i-16:0) => CDP-DG(i-14:0/i-16:0) + Pyrophosphate; catalyst: Phosphatidate cytidylyltransferase 2 (CDS2); EC 2.7.7.41
5. CDP-DG(i-14:0/i-16:0) + Glycerol 3-phosphate => Cytidine monophosphate + PGP(i-14:0/i-16:0); catalyst: CDP-diacylglycerol--glycerol-3-phosphate 3-phosphatidyltransferase, mitochondrial (PGS1); EC 2.7.8.5
6. Water + PGP(i-14:0/i-16:0) => PG(i-14:0/i-16:0) + Phosphate; catalyst: Phosphatidylglycerophosphatase and protein-tyrosine phosphatase 1 (PTPMT1)
7. CDP-DG(a-17:0/i-14:0) + PG(i-14:0/i-16:0) => Cytidine monophosphate + CL(i-14:0/i-16:0/a-17:0/i-14:0); catalyst: Cardiolipin synthase (CRLS1)

Linked pathways:
Glycolysis via Dihydroxyacetone phosphate

Proteins:
Phosphatidate cytidylyltransferase 2 (CDS2, O95674); Cardiolipin synthase (CRLS1, Q9UJA2); CDP-diacylglycerol--glycerol-3-phosphate 3-phosphatidyltransferase, mitochondrial (PGS1, Q32NB8); Glycerol-3-phosphate acyltransferase 1, mitochondrial (GPAM, Q9HCL2); Glycerol-3-phosphate dehydrogenase [NAD(+)], cytoplasmic (GPD1, P21695); Phosphatidylglycerophosphatase and protein-tyrosine phosphatase 1 (PTPMT1, Q8WUK0); 1-acyl-sn-glycerol-3-phosphate acyltransferase epsilon (AGPAT5, Q9NUQ2)

Metabolites:
CDP-DG(a-17:0/i-14:0); CDP-DG(i-14:0/i-16:0); CL(i-14:0/i-16:0/a-17:0/i-14:0); Coenzyme A; Cytidine monophosphate; Cytidine triphosphate; Dihydroxyacetone phosphate; Glycerol 3-phosphate; Hydrogen Ion; Isohexadecanoyl-CoA; Isotetradecanoyl-CoA; LPA(i-14:0/0:0); NAD; NADH; PA(i-14:0/i-16:0); PG(i-14:0/i-16:0); PGP(i-14:0/i-16:0); Phosphate; Pyrophosphate; Water

References:
PMID 16678169, PMID 21173190, PMID 22409430, PMID 18238778, PMID 16460752, PMID 24549054, PMID 7772607, PMID 14702039, PMID 17974005